AGORA2 Ruminiclostridium nov ERR2221177: Cholesterol metabolism
Organism: Ruminiclostridium nov ERR2221177
4 reactions and 3 genes.

reaction | equation | compartment | EC | gene rule | PMID
Dimethylallyltranstransferase | Dimethylallyl diphosphate + Isopentenyl diphosphate -> Geranyl diphosphate + Diphosphate | cytosol | 2.5.1.1 | ERR2221177.contigs.RAST.CDS.2315 and unknown genes | -
Geranyltranstransferase | Geranyl diphosphate + Isopentenyl diphosphate -> Farnesyl diphosphate + Diphosphate | cytosol | 2.5.1.10 | unknown genes and ERR2221177.contigs.RAST.CDS.2315 | -
Farnesyltranstransferase | Farnesyl diphosphate + Isopentenyl diphosphate -> 2-trans,6-trans,10-trans-geranylgeranyl diphosphate(3-) + Diphosphate | cytosol | 2.5.1.29 | ERR2221177.contigs.RAST.CDS.670 | -
Farnesyltranstransferase (Trans, Trans, Cis-Geranylgeranyl Diphosphate-Generating) | Farnesyl diphosphate + Isopentenyl diphosphate -> Diphosphate + trans,trans,cis-Geranylgeranyl diphosphate | cytosol | 2.5.1.- | ERR2221177.contigs.RAST.CDS.1487 | -

Genes: ERR2221177.contigs.RAST.CDS.2315, ERR2221177.contigs.RAST.CDS.670, ERR2221177.contigs.RAST.CDS.1487